One subsystem of 1432_or_mb1_mdr_rdr_dp_mb2_lib_bz_fix (JorgeAEP/JorgeEspejel_MasterThesis), a genome-scale metabolic model of an organism or community that the file does not name: 3 reactions and 6 genes.
The model file names no subsystems; reactions are grouped by the subsystem or pathway that their identifiers have in BiGG, VMH, KEGG or MetaCyc, so a group may be only a fragment of its pathway.

reaction | equation | compartment | EC | gene rule | PMID
Hydroxymethylglutaryl-CoA lyase | Hydroxymethylglutaryl CoA -> Acetoacetate + Acetyl-CoA | cytosol | 4.1.3.4 | KOCFGI_03781 or KOCFGI_00221 or KOCFGI_02562 or KOCFGI_03580 or KOCFGI_06033 | -
MECDPDH4E | 2-C-methyl-D-erythritol 2,4-cyclodiphosphate + Reduced ferredoxin + H+ <-> Oxidized ferredoxin + 1-hydroxy-2-methyl-2-(E)-butenyl 4-diphosphate + H2O | cytosol | - | KOCFGI_03016 | -
2C-methyl-D-erythritol 2,4 cyclodiphosphate dehydratase | 2-C-methyl-D-erythritol 2,4-cyclodiphosphate + NADPH -> 1-hydroxy-2-methyl-2-(E)-butenyl 4-diphosphate + H2O + NADP+ | cytosol | - | KOCFGI_03016 | -

Subsystem: Terpenoid backbone biosynthesis